NausubeliERTm6 (maureencarey/paradigm): Phosphoglycerolipid metabolism
Organism: an organism or community that the file does not name
3 reactions.
The model file names no subsystems; reactions are grouped by the subsystem or pathway that their identifiers have in BiGG, VMH, KEGG or MetaCyc, so a group may be only a fragment of its pathway.

1. 1-9-Octadecenoyl-sn-glycerol-3-phosphate O-acyltransferase (16:0) (ACP Substrate)
   1-octadec-9-enoyl-sn-glycerol 3-phosphate + Palmitoyl-ACP (n-C16:0ACP) → Acyl carrier protein + 1-(9Z)-octadecenoyl,2-hexadecanoyl-sn-glycerol 3-phosphate  (cytoplasm)

2. CDP-diacylglycerol synthase (18:1(9Z)/16:0)
   CTP + H+ + 1-(9Z)-octadecenoyl,2-hexadecanoyl-sn-glycerol 3-phosphate → CDP-1-(11Z)-octadecenoyl,2-hexadecanoyl-sn-glycerol + Diphosphate  (cytoplasm)

3. 1-9-Octadecenoyl-sn-glycerol-3-phosphate O-acyltransferase (16:1(9Z)) (ACP Substrate)
   1-octadec-9-enoyl-sn-glycerol 3-phosphate + Cis-hexadec-9-enoyl-[acyl-carrier protein] (n-C16:1) → Acyl carrier protein + 1-(9Z)-octadecenoyl,2-(9Z)-hexadecenoyl-sn-glycerol 3-phosphate  (cytoplasm)